AGORA2 Streptococcus pneumoniae GA05248: Cell wall biosynthesis
Organism: Streptococcus pneumoniae GA05248
52 reactions and 21 genes.

reaction | equation | compartment | EC | gene rule | PMID
CDPGLYCGPT: CDP-glycerol polyglycerophosphate glycerophosphotransferase | N-Acetyl-beta-D-mannosaminyl-1,4-N-acetyl-D- glucosaminyldiphosphoundecaprenol + 45 CDPglycerol <-> 45 CMP + 45 H+ + Prenol-45n teichoic acid | cytosol | - | - | -
ALAPGPL: D-alanine-polyphosphoribitol ligase | 45 D-alanine + 45 ATP + Prenol-45n teichoic acid -> 45 AMP + 45 H2O + 45 Diphosphate + Prenol-45n teichoic acid-alanine substituted | cytosol | - | CN49_RS13885 and CN49_RS13880 and CN49_RS13875 and CN49_RS13870 | -
TECAAE: Teichoic acid D-alanine substituted export | Peptidoglycan polymer (n-1 subunits) + Prenol-45n teichoic acid-alanine substituted <-> glycerol teichoic acid (n=45), linked, D-ala substituted + Undecaprenyl phosphate | cytosol | - | - | -
ACGAMT: UDP-N-acetylglucosamine:undecaprenylphosphate N-acetylglucosamine -1-phosphate transferase | UDP-N-acetyl-alpha-D-glucosamine(2-) + Undecaprenyl phosphate -> UMP + Undecaprenyl diphospho N-acetyl-glucosamine | cytosol | 2.7.8.33 | - | -
TECA4S: Minor teichoic acid synthesis (n=30) | H2O + 30 UDP-N-acetyl-D-galactosamine(2-) + 30 UDPglucose <-> minor teichoic acid (acetylgalactosamine glucose phosphate, n=30) + 30 UDP + 30 UMP | cytosol | - | - | -
PAPPT2: phospho-N-acetylmuramoyl-pentapeptide-transferase (gamma-glutamate) | UDP-N-acetylmuramoyl-L-alanyl-gamma-D-glutamyl-L-lysyl-D-alanyl-D-alanine + Undecaprenyl phosphate -> Undecaprenyl-diphospho-N-acetylmuramoyl-L-alanyl-gamma-D-glutamyl-L-lysyl-D-alanyl-D-alanine + UMP | cytosol | 2.7.8.13 | CN49_RS04705 | -
UAGPT2: UDP-N-acetylglucosamine-N-acetylmuramyl-(pentapeptide)pyrophosphoryl-undecaprenol N-acetylglucosamine transferase | Undecaprenyl-diphospho-N-acetylmuramoyl-L-alanyl-gamma-D-glutamyl-L-lysyl-D-alanyl-D-alanine + UDP-N-acetyl-alpha-D-glucosamine(2-) -> H+ + Undecaprenyl-diphospho-N-acetylmuramoyl-(N-acetylglucosamine)-L-alanyl-gamma-D-glutamyl-L-lysyl-D-alanyl-D-alanine + UDP | cytosol | 2.4.1.227 | CN49_RS08790 | -
GLNSP2: glutamine synthetase (uaaGgla) | ATP + Ammonium + Undecaprenyl-diphospho-N-acetylmuramoyl-(N-acetylglucosamine)-L-alanyl-gamma-D-glutamyl-L-lysyl-D-alanyl-D-alanine -> ADP + H+ + phosphate + Undecaprenyl-diphospho-N-acetylmuramoyl-(N-acetylglucosamine)-L-alanyl-D-isoglutaminyl-L-lysyl-D-alanyl-D-alanine | cytosol | 6.3.1.2 | CN49_RS05425 | -
PAPPT3: phospho-N-acetylmuramoyl-pentapeptide-transferase (meso-2,6-diaminopimelate) | Undecaprenyl phosphate + UDP-N-acetylmuramoyl-L-alanyl-D-glutamyl-meso-2,6-diaminopimeloyl-D-alanyl-D-alanine -> Undecaprenyl-diphospho-N-acetylmuramoyl-L-alanyl-D-glutamyl-meso-2,6-diaminopimeloyl-D-alanyl-D-alanine + UMP | cytosol | 2.7.8.13 | CN49_RS04705 | -
UAGPT3: UDP-N-acetylglucosamine-N-acetylmuramyl-(pentapeptide)pyrophosphoryl-undecaprenol N-acetylglucosamine transferase | UDP-N-acetyl-alpha-D-glucosamine(2-) + Undecaprenyl-diphospho-N-acetylmuramoyl-L-alanyl-D-glutamyl-meso-2,6-diaminopimeloyl-D-alanyl-D-alanine -> H+ + Undecaprenyl-diphospho-N-acetylmuramoyl-(N-acetylglucosamine)-L-ala-D-glu-meso-2,6-diaminopimeloyl-D-ala-D-ala + UDP | cytosol | 2.4.1.227 | CN49_RS08790 | -
GLNSP3: glutamine synthetase (uaagmda) | ATP + Ammonium + Undecaprenyl-diphospho-N-acetylmuramoyl-(N-acetylglucosamine)-L-ala-D-glu-meso-2,6-diaminopimeloyl-D-ala-D-ala -> ADP + H+ + phosphate + Undecaprenyl-diphospho-N-acetylmuramoyl-(N-acetylglucosamine)-L-alanyl-D-glutaminyl-meso-2,6-diaminopimeloyl-D-alanyl-D-alanine | cytosol | 6.3.1.2 | CN49_RS05425 | -
PEPGLY: Peptidoglycan subunit synthesis | Peptidoglycan polymer (n-1 subunits) + H+ + Undecaprenyl-diphospho-N-acetylmuramoyl-(N-acetylglucosamine)-L-ala-D-glu-meso-2,6-diaminopimeloyl-D-ala-D-ala -> Peptidoglycan polymer (n subunits) + CO2 + Undecaprenyl diphosphate | cytosol | - | CN49_RS04850 or CN49_RS13450 or CN49_RS12940 | -
UDCPDP: undecaprenyl-diphosphatase | H2O + Undecaprenyl diphosphate -> H+ + phosphate + Undecaprenyl phosphate | cytosol | 3.6.1.27 | CN49_RS05230 | -
TECAGE: Teichoic acid glucose substituted export | Peptidoglycan polymer (n-1 subunits) + Prenol-45n teichoic acid-glucose substituted <-> glycerol teichoic acid (n=45), linked, glucose substituted + Undecaprenyl phosphate | cytosol | - | - | -
TECAUE: Teichoic acid unsubstituted export | Peptidoglycan polymer (n-1 subunits) + Prenol-45n teichoic acid <-> glycerol teichoic acid (n=45), linked, unsubstituted + Undecaprenyl phosphate | cytosol | - | - | -
PGPGT: Polyglycerol-phosphate alpha-glucosyltransferase | Prenol-45n teichoic acid + 45 UDPglucose <-> 45 H+ + Prenol-45n teichoic acid-glucose substituted + 45 UDP | cytosol | - | - | -
G1PACT: glucosamine-1-phosphate N-acetyltransferase | Acetyl-CoA + D-Glucosamine 1-phosphate -> N-Acetyl-D-glucosamine 1-phosphate + CoA + H+ | cytosol | 2.3.1.157 | 760749.3.758_5_4.peg | -
GLNSP1: glutamine synthetase (uaaAgld) | ATP + Ammonium + Undecaprenyl-diphospho-N-acetylmuramoyl-(N-acetylglucosamine)-L-alanyl-D-glutamyl-L-lysyl-D-alanyl-D-alanine -> ADP + H+ + phosphate + Undecaprenyl-diphospho-N-acetylmuramoyl-(N-acetylglucosamine)-L-alanyl-D-glutaminyl-L-lysyl-D-alanyl-D-alanine | cytosol | 6.3.1.2 | CN49_RS05425 | -
HDG3PACT: Hexadecanoyl(palmitoyl)-glycerol-3-phosphate O-acyltransferase | Glycerol 3-phosphate + fa6coa,Iso-C16:0 CoA Isohexadecanoyl-CoA <-> 1-hexadecanoyl-sn-glycerol 3-phosphate + CoA | cytosol | - | CN49_RS03375 and CN49_RS06220 | -
IHDUDPMG: isoheptadecanoyl-UDP-glucosyltransferase (monoglucosyl) | 1,2-Diisoheptadecanoyl-sn-glycerol + UDPglucose <-> H+ + Monoglucosyl-1,2 diisoheptadecanoylglycerol + UDP | cytosol | - | - | -
IHDUDPG: isoheptadecanoyl-UDP-glucosyltransferase (diglucosyl) | Monoglucosyl-1,2 diisoheptadecanoylglycerol + UDPglucose <-> Diglucosyl-1,2 diisoheptadecanoylglycerol + H+ + UDP | cytosol | - | - | -
TECA1SI17: isoheptadecanoyl-lipoteichoic acid synthesis (n=24), linked, unsubstituted | 24 CDPglycerol + Diglucosyl-1,2 diisoheptadecanoylglycerol <-> 24 CMP + 24 H+ + Isoheptadecanoyllipoteichoic acid (n=24), linked, unsubstituted | cytosol | 2.7.8.12 | - | -
TECA2SI17: Isoheptadecanoyl-lipoteichoic acid synthesis n=24 linked glucose substituted | Isoheptadecanoyllipoteichoic acid (n=24), linked, unsubstituted + 24 UDPglucose <-> 24 H+ + Isoheptadecanoyllipoteichoic acid (n=24), linked, glucose substituted + 24 UDP | cytosol | - | - | -
TECA3SI17: Isoheptadecanoyl-lipoteichoic acid synthesis n=24 unlinked D-alanine substituted | 24 D-alanine + 24 ATP + Isoheptadecanoyllipoteichoic acid (n=24), linked, unsubstituted -> 24 AMP + 24 H2O + Isoheptadecanoyllipoteichoic acid (n=24), linked, D-alanine substituted + 24 Diphosphate | cytosol | - | CN49_RS13870 | -
TECA5SI17: isoheptadecanoyl-lipoteichoic acid synthesis (n=24), linked, N-acetylglucosamine substituted | Isoheptadecanoyllipoteichoic acid (n=24), linked, unsubstituted + 24 UDP-N-acetyl-alpha-D-glucosamine(2-) <-> 24 H+ + Isoheptadecanoyllipoteichoic acid (n=24), linked, N-acetyl-D-glucosamine + 24 UDP | cytosol | 2.7.8.- | - | -
PGAMT: phosphoglucosamine mutase | D-Glucosamine 1-phosphate <-> D-Glucosamine 6-phosphate | cytosol | 5.4.2.10 | 760749.3.1434_3.peg | -
SGAT: Stearoyl-glycerol-3-phosphate O-acyltransferase | Glycerol 3-phosphate + Stearoyl-CoA (n-C18:0CoA) -> 1-octadecanoyl-sn-glycerol 3-phosphate + CoA | cytosol | - | CN49_RS06220 and CN49_RS03375 | -
SUDPMGT: Stearoyl-UDP-glucosyltransferase monoglucosyl | 1,2-Diacyl-sn-glycerol (dioctadecanoyl, n-C18:0) + UDPglucose -> H+ + Monoglucosyl-1,2 distearoylglycerol + UDP | cytosol | - | - | -
SUDPDGT: Stearoyl-UDP-glucosyltransferase diglucosyl | Monoglucosyl-1,2 distearoylglycerol + UDPglucose -> Diglucosyl-1,2 distearoylglycerol + H+ + UDP | cytosol | - | - | -
TECA1S180: stearoyl-lipoteichoic acid synthesis (n=24), linked, unsubstituted | 24 CDPglycerol + Diglucosyl-1,2 distearoylglycerol <-> 24 CMP + 24 H+ + Stearoyllipoteichoic acid (n=24), linked, unsubstituted | cytosol | 2.7.8.12 | - | -
TECA2S180: Stearoyl-lipoteichoic acsd synthesis n=24 linked glucose substituted | Stearoyllipoteichoic acid (n=24), linked, unsubstituted + 24 UDPglucose <-> 24 H+ + Stearoyllipoteichoic acid (n=24), linked, glucose substituted + 24 UDP | cytosol | - | - | -
TECA3S180: Stearoyl-lipoteichoic acid synthesis n=24 unlinked D-alanine substituted | 24 D-alanine + 24 ATP + Stearoyllipoteichoic acid (n=24), linked, unsubstituted -> 24 AMP + 24 H2O + 24 Diphosphate + Stearoyllipoteichoic acid (n=24), linked, D-alanine substituted | cytosol | - | CN49_RS13870 | -
TECA5S180: stearoyl-lipoteichoic acid synthesis (n=24), linked, N-acetylglucosamine substituted | Stearoyllipoteichoic acid (n=24), linked, unsubstituted + 24 UDP-N-acetyl-alpha-D-glucosamine(2-) <-> 24 H+ + Stearoyllipoteichoic acid (n=24), linked, N-acetyl-D-glucosamine + 24 UDP | cytosol | 2.7.8.- | - | -
TDG3PACT: Tetradecanoyl-CoA(myristoyl)-glycerol-3-phosphate O-acyltransferase | Glycerol 3-phosphate + Tetradecanoyl-CoA (n-C14:0CoA) <-> 1-tetradecanoyl-sn-glycerol 3-phosphate + CoA | cytosol | - | CN49_RS06220 and CN49_RS03375 | -
TDPDRE: DTDP-4-Dehydrorhamnose 3, 5-Epimerase | dTDP-4-dehydro-6-deoxy-alpha-D-glucose(2-) -> dTDP-4-dehydro-6-deoxy-L-mannose(2-) | cytosol | 5.1.3.13 | CN49_RS04810 | -
TECA1SAI17: anteisoheptadecanoyl-lipoteichoic acid synthesis (n=24), linked, unsubstituted | 24 CDPglycerol + Diglucosyl-1,2 dianteisoheptadecanoylglycerol <-> Anteisoheptadecanoyllipoteichoic acid (n=24), linked, unsubstituted + 24 CMP + 24 H+ | cytosol | 2.7.8.12 | - | -
TECA2SAI17: Anteisoheptadecanoyl-lipoteichoic acid synthesis n=24 linked glucose substituted | Anteisoheptadecanoyllipoteichoic acid (n=24), linked, unsubstituted + 24 UDPglucose <-> Anteisoheptadecanoyllipoteichoic acid (n=24), linked, glucose substituted + 24 H+ + 24 UDP | cytosol | - | - | -
TECA3SAI17: Anteisoheptadecanoyl-lipoteichoic acid synthesis n=24 unlinked D-alanine substituted | Anteisoheptadecanoyllipoteichoic acid (n=24), linked, unsubstituted + 24 D-alanine + 24 ATP -> Anteisoheptadecanoyllipoteichoic acid (n=24), linked, D-alanine substituted + 24 AMP + 24 H2O + 24 Diphosphate | cytosol | - | CN49_RS13870 | -
TECA5SAI17: anteisoheptadecanoyl-lipoteichoic acid synthesis (n=24), linked, N-acetylglucosamine substituted | Anteisoheptadecanoyllipoteichoic acid (n=24), linked, unsubstituted + 24 UDP-N-acetyl-alpha-D-glucosamine(2-) <-> Anteisoheptadecanoyllipoteichoic acid (n=24), linked, N-acetyl-D-glucosamine + 24 H+ + 24 UDP | cytosol | 2.7.8.- | - | -
TECA3S140: Myristoyl-lipoteichoic acid synthesis n=24 unlinked D-alanine substituted | 24 D-alanine + 24 ATP + Myristoyllipoteichoic acid (n=24), linked, unsubstituted -> 24 AMP + 24 H2O + Myristoyllipoteichoic acid (n=24), linked, D-alanine substituted + 24 Diphosphate | cytosol | - | CN49_RS13870 | -
TECA3S160: Palmitoyl-lipoteichoic acid synthesis n=24 unlinked D-alanine substituted | 24 D-alanine + 24 ATP + Palmitoyllipoteichoic acid (n=24), linked, unsubstituted -> 24 AMP + 24 H2O + Palmitoyllipoteichoic acid (n=24), linked, D-alanine substituted + 24 Diphosphate | cytosol | - | CN49_RS13870 | -
TECA3SAI15: Anteisopentadecanoyl-lipoteichoic acid synthesis n=24 unlinked D-alanine substituted | Anteisopentadecanoyllipoteichoic acid (n=24), linked, unsubstituted + 24 D-alanine + 24 ATP -> Anteisopentadecanoyllipoteichoic acid (n=24), linked, D-alanine substituted + 24 AMP + 24 H2O + 24 Diphosphate | cytosol | - | CN49_RS13870 | -
TECA3SI14: Isotetradecanoyl-lipoteichoic acid synthesis n=24 unlinked D-alanine substituted | 24 D-alanine + 24 ATP + Isotetradecanoyllipoteichoic acid (n=24), linked, unsubstituted -> 24 AMP + 24 H2O + Isotetradecanoyllipoteichoic acid (n=24), linked, D-alanine substituted + 24 Diphosphate | cytosol | - | CN49_RS13870 | -
TECA3SI15: Isopentadecanoyl-lipoteichoic acid synthesis n=24 unlinked D-alanine substituted | 24 D-alanine + 24 ATP + Isopentadecanoyllipoteichoic acid (n=24), linked, unsubstituted -> 24 AMP + 24 H2O + Isopentadecanoyllipoteichoic acid (n=24), linked, D-alanine substituted + 24 Diphosphate | cytosol | - | CN49_RS13870 | -
TECA3SI16: Isohexadecanoyl-lipoteichoic acid synthesis n=24 unlinked D-alanine substituted | 24 D-alanine + 24 ATP + Isohexadecanoyllipoteichoic acid (n=24), linked, unsubstituted -> 24 AMP + 24 H2O + Isohexadecanoyllipoteichoic acid (n=24), linked, D-alanine substituted + 24 Diphosphate | cytosol | - | CN49_RS13870 | -
UAPGR: UDP-N-acetylenolpyruvoylglucosamine reductase | H+ + NADPH + UDP-N-acetyl-3-O-(1-carboxyvinyl)-D-glucosamine -> NADP+ + UDP-N-acetylmuramate | cytosol | 1.1.1.158 | CN49_RS09300 | -
UAMAS: UDP-N-acetylmuramoyl-L-alanine synthetase | L-alanine + ATP + UDP-N-acetylmuramate -> ADP + H+ + phosphate + UDP-N-acetylmuramoyl-L-alanine | cytosol | 6.3.2.8 | CN49_RS09890 | -
UAMAGS: UDP-N-acetylmuramoyl-L-alanyl-D-glutamate synthetase | ATP + D-Glutamate + UDP-N-acetylmuramoyl-L-alanine -> ADP + H+ + phosphate + UDP-N-acetylmuramoyl-L-alanyl-D-glutamate | cytosol | 6.3.2.9 | CN49_RS08785 | -
UAAGDS: UDP-N-acetylmuramoyl-L-alanyl-D-glutamyl-meso-2,6-diaminopimelate synthetase | meso-2,6-Diaminoheptanedioate + ATP + UDP-N-acetylmuramoyl-L-alanyl-D-glutamate -> ADP + H+ + phosphate + UDP-N-acetylmuramoyl-L-alanyl-D-gamma-glutamyl-meso-2,6-diaminopimelate | cytosol | 6.3.2.13 | - | -
UGMDDS: UDP-N-acetylmuramoyl-L-alanyl-D-glutamyl-meso-2,6-diaminopimeloyl-D-alanyl-D-alanine synthetase | D-Alanyl-D-alanine + ATP + UDP-N-acetylmuramoyl-L-alanyl-D-gamma-glutamyl-meso-2,6-diaminopimelate -> ADP + H+ + phosphate + UDP-N-acetylmuramoyl-L-alanyl-D-glutamyl-meso-2,6-diaminopimeloyl-D-alanyl-D-alanine | cytosol | 6.3.2.15 | - | -
UDCPDPS: Undecaprenyl diphosphate synthase | Farnesyl diphosphate + 8 Isopentenyl diphosphate -> 8 Diphosphate + Undecaprenyl diphosphate | cytosol | 2.5.1.31 | CN49_RS04435 | -
URFGTT | 2-Octaprenyl-6-methoxy-1,4-benzoquinone + S-Adenosyl-L-methionine -> 2-Octaprenyl-3-methyl-6-methoxy-1,4-benzoquinone + S-Adenosyl-L-homocysteine + H+ | cytosol | 2.1.1.- | 760749.3.1516_13.peg | -

Genes: CN49_RS13885, CN49_RS13880, CN49_RS13875, CN49_RS13870, 760749.3.758_5_4.peg, CN49_RS05425, CN49_RS03375, CN49_RS06220, CN49_RS04705, CN49_RS04850, CN49_RS13450, CN49_RS12940, 760749.3.1434_3.peg, CN49_RS04810, CN49_RS08790, CN49_RS08785, CN49_RS09890, CN49_RS09300, CN49_RS05230, CN49_RS04435, 760749.3.1516_13.peg